Fructose and mannose metabolism in Enterobacter cloacae subsp cloacae 08XA1
Subsystem of AGORA2 Enterobacter cloacae subsp cloacae 08XA1, a genome-scale metabolic model of Enterobacter cloacae subsp cloacae 08XA1, version 2.01. It holds 29 reactions and 54 genes.

reaction | equation | compartment | EC | gene rule | PMID
A6PT: ATP:D-allose 6-phosphotransferase | D-Allose + ATP <=> ADP + D-Allose 6-phosphate + H+ | cytosol | - | WP_017384710.1 | -
AMPGPH: alpha-D-mannosyl-3-phosphoglycerate phosphohydrolase | 2-(alpha-D-Mannosyl)-3-phosphoglycerate + H2O <=> H+ + 2(alpha-D-Mannosyl)-D-glycerate + phosphate | cytosol | - | WP_017384949.1 | -
DF2PP: D-Fructose 2-phosphate phosphatase | beta-D-Fructose 2-phosphate + H2O <=> D-Fructose + H+ + phosphate | cytosol | - | WP_017384420.1 | -
HEX7: Hexokinase (D-Fructose:ATP) | ATP + D-Fructose => ADP + D-Fructose 6-phosphate + H+ | cytosol | 2.7.1.1, 2.7.1.4 | - | -
ADP1P: ADP:D-fructose-6-phosphate 1-phosphotransferase | ADP + D-Fructose 6-phosphate <=> AMP + D-Fructose 1,6-bisphosphate + H+ | cytosol | - | WP_015570155.1 or A965_RS0112335 or WP_026080563.1 | -
M1PD: mannitol-1-phosphate 5-dehydrogenase | D-Mannitol 1-phosphate + NAD+ <=> D-Fructose 6-phosphate + H+ + NADH | cytosol | 1.1.1.17 | (A965_RS0102550 or WP_017382581.1) or (WP_017382581.1 or A965_RS0102550) | -
MAN6PI: Mannose-6-Phosphate Isomerase | D-Mannose 6-phosphate <=> D-Fructose 6-phosphate | cytosol | 5.3.1.8 | (WP_017383811.1 or WP_003857564.1 or A965_RS0120190 or A965_RS0108465) or A965_RS0113485 | -
SBTPD: sorbitol-6-phosphate dehydrogenase | NAD+ + D-Sorbitol 6-phosphate <=> D-Fructose 6-phosphate + H+ + NADH | cytosol | 1.1.1.140 | A965_RS0104700 or A965_RS0104700 | -
KHK: Ketohexokinase | ATP + D-Fructose => ADP + D-Fructose 1-phosphate + H+ | cytosol | 2.7.1.3 | A965_RS0110955 | -
FBA2: D-Fructose 1-Phosphate D-Glyceraldehyde-3-Phosphate-Lyase | D-Fructose 1-phosphate <=> Dihydroxyacetone phosphate + D-Glyceraldehyde | cytosol | 4.1.2.13 | A965_RS0105690 | -
FCLPA: L-fuculose 1-phosphate aldolase | L-Fuculose 1-phosphate <=> Dihydroxyacetone phosphate + (S)-lactaldehyde | cytosol | 4.1.2.17 | A965_RS0107645 or A965_RS0101370 | -
RMPA: Rhamnulose-1-phosphate aldolase | L-Rhamnulose 1-phosphate <=> Dihydroxyacetone phosphate + (S)-lactaldehyde | cytosol | 4.1.2.19 | WP_017382692.1 or A965_RS0103610 | -
TRIOK: Triokinase | ATP + D-Glyceraldehyde => ADP + Glyceraldehyde 3-phosphate + H+ | cytosol | 2.7.1.28 | WP_017382830.1 or A965_RS0105045 | -
MANAD_D: D-mannitol dehydrogenase | D-Mannitol + NAD+ <=> D-Fructose + H+ + NADH | cytosol | 1.1.1.67, 1.1.1.11 | WP_017383560.1 or A965_RS0110900 | -
XYLI2: xylose isomerase | D-glucose <=> D-Fructose | cytosol | 5.3.1.5 | (A965_RS0102685 or WP_026080557.1) or (WP_017383813.1 or WP_017382613.1 or WP_015572636.1 or A965_RS0102825 or A965_RS0113510) | -
ETLPT: ATP:erythritol 4-phosphotransferase | ATP + Erythritol <=> ADP + D-Erythritol 4-phosphate | cytosol | - | A965_RS0106945 or WP_006808669.1 | -
FBP26: Fructose-2, 6-Bisphosphate 2-Phosphatase | beta-D-fructofuranose 2,6-bisphosphate(4-) + H2O => D-Fructose 6-phosphate + phosphate | cytosol | 3.1.3.46 | A965_RS0108000 | -
FCI: L-fucose isomerase | L-fucose <=> L-fuculose | cytosol | 5.3.1.25 | WP_017383185.1 or A965_RS0107675 | -
FCLK: L-fuculokinase | ATP + L-fuculose => ADP + L-Fuculose 1-phosphate + H+ | cytosol | 2.7.1.51 | (WP_026080603.1 or A965_RS0107680) or WP_015570209.1 | -
FK: Fucokinase | ATP + L-fucose => ADP + L-Fucose 1-phosphate + H+ | cytosol | 2.7.1.52 | A965_RS0109315 or WP_006811313.1 | -
HEX4: Hexokinase (D-Mannose:ATP) | ATP + D-Mannose => ADP + H+ + D-Mannose 6-phosphate | cytosol | 2.7.1.1, 2.7.1.7 | - | -
PMANM: Phosphomannomutase | D-Mannose 1-phosphate <=> D-Mannose 6-phosphate | cytosol | 5.4.2.8 | A965_RS0108470 | -
MAN1PT2: Mannose-1-Phosphate Guanylyltransferase (GDP) | GDP + H+ + D-Mannose 1-phosphate => GDP-alpha-D-mannose(2-) + phosphate | cytosol | 2.7.7.22 | A965_RS0108465 or A965_RS0108465 | -
GMAND: GDP-D-Mannose Dehydratase | GDP-alpha-D-mannose(2-) => GDP-4-dehydro-6-deoxy-alpha-D-mannose(2-) + H2O | cytosol | 4.2.1.47 | gmd or A965_RS0108445 | -
GFUCS: GDP-L-Fucose Synthase | GDP-4-dehydro-6-deoxy-alpha-D-mannose(2-) + H+ + NADPH => GDP-L-fucose(2-) + NADP+ | cytosol | 1.1.1.271 | A965_RS0108450 | -
MANA4: Alpha-galactosidase (EC 3.2.1.22) | H2O + mannotriose (beta-1,4) <=> D-Galactose + Melibiose | cytosol | 3.2.1.22 | WP_017382687.1 or A965_RS0103570 | -
RMI: L-rhamnose isomerase | L-Rhamnose <=> L-Rhamnulose | cytosol | 5.3.1.14 | (A965_RS0103615 or WP_017382693.1) or (A965_RS0103615 or WP_017382693.1) | -
RMK: rhamnulokinase | ATP + L-Rhamnulose => ADP + H+ + L-Rhamnulose 1-phosphate | cytosol | 2.7.1.5 | WP_017382694.1 or A965_RS0103620 | -
SCALDOR: salicylaldehyde:NAD+ oxidoreductase | H2O + NAD+ + Salicylaldehyde <=> 2 H+ + NADH + Salicylic acid, o-Hydroxybenzoic acid | cytosol | - | A965_RS0116415 or WP_017384136.1 or WP_015572252.1 | -